One subsystem of LS483372 (sDiegoMart/coralme), a genome-scale metabolic model of an organism or community that the file does not name: 40 reactions and 15 genes.
The model file names no subsystems; reactions are grouped by the subsystem or pathway that their identifiers have in BiGG, VMH, KEGG or MetaCyc, so a group may be only a fragment of its pathway.

1. Protocatechuate outher membrane transport
   3,4-Dihydroxybenzoate [extracellular space] ⇌ 3,4-Dihydroxybenzoate [periplasm]
   Genes: G_PA14_03590 [NCTC10038_00220]
   MetaNetX MNXR94985

2. 3-methylbutanoic acid transport via diffusion (extracellular to periplasm)
   3-Methylbutanoic acid [extracellular space] ⇌ 3-Methylbutanoic acid [periplasm]
   MetaNetX MNXR94918

3. 3OXOADPt LPAREN ex RPAREN
   3-Oxoadipate [extracellular space] ⇌ 3-Oxoadipate [periplasm]

4. 4-Hydroxybenzoate transport (extracellular)
   4-Hydroxybenzoate [extracellular space] ⇌ 4-Hydroxybenzoate [periplasm]
   Genes: G_PA14_02980 [NCTC10038_03930]
   MetaNetX MNXR95013

5. Adenosine transport via diffusion (extracellular to periplasm)
   Adenosine [extracellular space] ⇌ Adenosine [periplasm]
   Genes: G_PA14_02060 [NCTC10038_04263]
   MetaNetX MNXR95460

6. Benzoate transport via diffusion (extracellular to periplasm)
   Benzoate [extracellular space] ⇌ Benzoate [periplasm]
   Rhea 32814, 32813; MetaNetX MNXR96370

7. CHOLS LPAREN ex RPAREN
   Choline sulfate [extracellular space] ⇌ Choline sulfate [periplasm]

8. Chloramphenicol transport via TolC system
   H+ [periplasm] + Chloramphenicol [periplasm] → H+ [cytosol] + Chloramphenicol [extracellular space]
   Genes: (G_PA14_05530 [NCTC10038_01565] and G_PA14_05540 [NCTC10038_01564] and G_PA14_05550 [NCTC10038_01563]) or (G_PA14_57880 [NCTC10038_01077] and G_PA14_57870 [NCTC10038_01078] and G_PA14_57850 [NCTC10038_01079])
   MetaNetX MNXR96809

9. Fatty acid (dodecanoate) transport via facilitated irreversible diffusion (extracellular to periplasm)
   Dodecanoate (n-C12:0) [extracellular space] → Dodecanoate (n-C12:0) [periplasm]
   Genes: G_PA14_60730 [NCTC10038_02709]
   MetaNetX MNXR97211

10. Ferric-dicitrate transport via ton system (extracellular)
   H+ [periplasm] + Fe(III)dicitrate [extracellular space] → H+ [cytosol] + Fe(III)dicitrate [periplasm]
   Genes: G_PA14_13430 [NCTC10038_01234] or G_PA14_21730 [NCTC10038_02197]
   MetaNetX MNXR99509

11. Guanine transport via diffusion (extracellular to periplasm)
   Guanine [extracellular space] ⇌ Guanine [periplasm]
   Genes: G_PA14_02060 [NCTC10038_04263]
   MetaNetX MNXR100465

12. Hexadecanoate transport via facilitated irreversible diffusion (extracellular to periplasm)
   Hexadecanoate (n-C16:0) [extracellular space] → Hexadecanoate (n-C16:0) [periplasm]
   Genes: G_PA14_60730 [NCTC10038_02709]
   Rhea 45257, 45256; MetaNetX MNXR99101

13. Hexadecenoate transport via facilitated irreversible diffusion (extracellular to periplasm)
   Hexadecenoate (n-C16:1) [extracellular space] → Hexadecenoate (n-C16:1) [periplasm]
   Genes: G_PA14_60730 [NCTC10038_02709]
   MetaNetX MNXR99102

14. 4-hydroxyphenylacetate transport via diffusion (extracellular to periplasm)
   4-Hydroxyphenylacetate [extracellular space] ⇌ 4-Hydroxyphenylacetate [periplasm]
   MetaNetX MNXR95054

15. Inosine transport via diffusion (extracellular to periplasm)
   Inosine [extracellular space] ⇌ Inosine [periplasm]
   Genes: G_PA14_02060 [NCTC10038_04263]
   MetaNetX MNXR100849

16. Maltohexaose transport via diffusion (extracellular to periplasm) irreversible
   Maltohexaose [extracellular space] → Maltohexaose [periplasm]
   MetaNetX MNXR101354

17. Octadecanoate transport via facilitated irreversible diffusion (extracellular to periplasm)
   Octadecanoate (n-C18:0) [extracellular space] → Octadecanoate (n-C18:0) [periplasm]
   Genes: G_PA14_60730 [NCTC10038_02709]
   Rhea 39810, 39808; MetaNetX MNXR99109

18. Octadecenoate (n-C18:1) transport via facilitated irreversible diffusion (extracellular to periplasm)
   Octadecenoate (n-C18:1) [extracellular space] → Octadecenoate (n-C18:1) [periplasm]
   Genes: G_PA14_60730 [NCTC10038_02709]
   Rhea 33657, 33658; MetaNetX MNXR99110

19. Protoheme transport irreversible out via diffusion (periplasm to extracellular)
   Protoheme [periplasm] → Protoheme [extracellular space]
   MetaNetX MNXR102625

20. Toluene  outer membrane porin transport
   Toluene [extracellular space] ⇌ Toluene [periplasm]
   MetaNetX MNXR104917

21. Tetradecanoate transport via facilitated irreversible diffusion (extracellular to periplasm)
   Tetradecanoate (n-C14:0) [extracellular space] → Tetradecanoate (n-C14:0) [periplasm]
   Genes: G_PA14_60730 [NCTC10038_02709]
   MetaNetX MNXR99092

22. Tetradecenoate transport via facilitated irreversible diffusion (extracellular to periplasm)
   Tetradecenoate (n-C14:1) [extracellular space] → Tetradecenoate (n-C14:1) [periplasm]
   Genes: G_PA14_60730 [NCTC10038_02709]
   MetaNetX MNXR99096

23. Tetracycline transport via TolC system
   H+ [periplasm] + Tetracycline [periplasm] → H+ [cytosol] + Tetracycline [extracellular space]
   Genes: (G_PA14_05530 [NCTC10038_01565] and G_PA14_05540 [NCTC10038_01564] and G_PA14_05550 [NCTC10038_01563]) or (G_PA14_57880 [NCTC10038_01077] and G_PA14_57870 [NCTC10038_01078] and G_PA14_57850 [NCTC10038_01079])
   MetaNetX MNXR104977

24. Uridine transport via diffusion (extracellular to periplasm)
   Uridine [extracellular space] ⇌ Uridine [periplasm]
   Genes: G_PA14_02060 [NCTC10038_04263]
   MetaNetX MNXR105165

25. Vanillate transport via diffusion  extracellular to periplasm
   Vanillate [extracellular space] ⇌ Vanillate [periplasm]
   Genes: G_PA14_02980 [NCTC10038_03930]
   MetaNetX MNXR105194

26. R 3 Hydroxy acid transport diffusion C40  extracellular to periplasm
   (R)-3-Hydroxybutanoate [periplasm] ⇌ (R)-3-Hydroxybutanoate [extracellular space]

27. Minocycline transport via TolC system
   H+ [periplasm] + Minocycline [periplasm] → H+ [cytosol] + Minocycline [extracellular space]
   Genes: (G_PA14_05530 [NCTC10038_01565] and G_PA14_05550 [NCTC10038_01563] and G_PA14_05540 [NCTC10038_01564]) or (G_PA14_05530 [NCTC10038_01565] and G_PA14_65750 [NCTC10038_00535] and G_PA14_05540 [NCTC10038_01564])
   MetaNetX MNXR101583

28. Doxorubicin transport via TolC system
   H+ [periplasm] + Doxorubicin [periplasm] → H+ [cytosol] + Doxorubicin [extracellular space]
   Genes: (G_PA14_05530 [NCTC10038_01565] and G_PA14_05550 [NCTC10038_01563] and G_PA14_05540 [NCTC10038_01564]) or (G_PA14_05530 [NCTC10038_01565] and G_PA14_65750 [NCTC10038_00535] and G_PA14_05540 [NCTC10038_01564])
   MetaNetX MNXR97761

29. Fusidic acid transport via TolC system
   H+ [periplasm] + Fusidic acid [periplasm] → H+ [cytosol] + Fusidic acid [extracellular space]
   Genes: (G_PA14_05530 [NCTC10038_01565] and G_PA14_65750 [NCTC10038_00535] and G_PA14_05540 [NCTC10038_01564]) or (G_PA14_05530 [NCTC10038_01565] and G_PA14_65750 [NCTC10038_00535])
   MetaNetX MNXR99718

30. Diphosphate transporter  periplasm
   Diphosphate [extracellular space] ⇌ Diphosphate [periplasm]
   Genes: G_PA14_21620 [PA14_21620]

31. Ketogluconate transport via diffusion  extracellular to periplasm
   2-Dehydro-D-gluconate [extracellular space] ⇌ 2-Dehydro-D-gluconate [periplasm]
   MetaNetX MNXR94791

32. Deoxyuridine transport via diffusion (extracellular to periplasm)
   Deoxyuridine [extracellular space] ⇌ Deoxyuridine [periplasm]
   MetaNetX MNXR97819

33. Deoxycytidine transport via diffusion (extracellular to periplasm)
   Deoxycytidine [extracellular space] ⇌ Deoxycytidine [periplasm]
   MetaNetX MNXR97208

34. Butanediol transporter  external
   R R 2 3 Butanediol [extracellular space] ⇌ R R 2 3 Butanediol [periplasm]

35. Oxalate:Formate antiporter (extracellular to periplasm)
   Oxalate [periplasm] → Oxalate [extracellular space]
   MetaNetX MNXR102238

36. Nitrogen transport
   Nitrogen [extracellular space] ⇌ Nitrogen [periplasm]

37. Rifampin transport via TolC system
   H+ [periplasm] + Rifampin [periplasm] → H+ [cytosol] + Rifampin [extracellular space]
   Genes: (G_PA14_05530 [NCTC10038_01565] and G_PA14_65750 [NCTC10038_00535] and G_PA14_05540 [NCTC10038_01564]) or (G_PA14_05530 [NCTC10038_01565] and G_PA14_65750 [NCTC10038_00535])
   MetaNetX MNXR104015

38. Rifampin transport via diffusion (extracellular to periplasm)
   Rifampin [extracellular space] ⇌ Rifampin [periplasm]
   Genes: G_PA_s0001 [PA_s0001]
   Rhea 35233, 35234; MetaNetX MNXR104014

39. Novobiocin transport via TolC system
   H+ [periplasm] + Novobiocin [periplasm] → H+ [cytosol] + Novobiocin [extracellular space]
   Genes: G_PA14_05530 [NCTC10038_01565] and G_PA14_05550 [NCTC10038_01563] and G_PA14_05540 [NCTC10038_01564]
   MetaNetX MNXR102009

40. Novobiocin transport via diffusion (extracellular to periplasm)
   Novobiocin [extracellular space] ⇌ Novobiocin [periplasm]
   Genes: G_PA_s0001 [PA_s0001]
   Rhea 35178, 35175; MetaNetX MNXR102008

Subsystem: Transport, Outer Membrane